Phenylalanine, tyrosine and tryptophan biosynthesis in Gardnerella vaginalis ATCC 14018 = JCM 11026
Subsystem of 585528.19 (emmamglass/bacterialvaginosis_interactions), a genome-scale metabolic model of Gardnerella vaginalis ATCC 14018 = JCM 11026. It holds 14 reactions and 12 genes.
The model file names no subsystems; reactions are grouped by the subsystem or pathway that their identifiers have in BiGG, VMH, KEGG or MetaCyc, so a group may be only a fragment of its pathway.
The model names genes by KEGG entries, such as vbr:A6E01_16510. These are probably homologs, not this organism's own genes.

reaction | equation | compartment | EC | gene rule | PMID
rxn19253_c: L-Arogenate hydro-lyase (decarboxylating) | Pretyrosine + H+ => L-Phenylalanine + H2O + CO2 | cytosol | 4.2.1.51, 4.2.1.91 | vbr:A6E01_16510 or bbay:A4V04_08065 or gvg:HMPREF0421_21122 | -
rxn38710_c: ATP:shikimate 3-phosphotransferase | Shikimate + ATP <=> 3-phosphoshikimate + ADP + H+ | cytosol | 2.7.1.71 | gvg:HMPREF0421_21086 | -
rxn33166_c: 3-Phosphoshikimate 1-Carboxyvinyltransferase | Phosphoenolpyruvate + 3-phosphoshikimate => Phosphate + 5-O--1-Carboxyvinyl-3-phosphoshikimate | cytosol | 2.5.1.19 | gvg:HMPREF0421_20573 | -
rxn32460_c: Chorismate Synthase | 5-O--1-Carboxyvinyl-3-phosphoshikimate => Phosphate + Chorismate | cytosol | 4.2.3.5 | gvg:HMPREF0421_21087 | -
rxn33299_c: Chorismate Mutase | Chorismate => Prephenate | cytosol | 5.4.99.5 | gvg:HMPREF0421_20057 or gvg:HMPREF0421_21122 | -
rxn33346_c: Prephenate Dehydratase | H+ + Prephenate => H2O + CO2 + Phenylpyruvate | cytosol | 4.2.1.51, 4.2.1.91 | vbr:A6E01_16510 or bbay:A4V04_08065 or gvg:HMPREF0421_21122 | -
rxn33078_c: Prephenate Dehydrogenase | NAD + Prephenate => NADH + CO2 + p-hydroxyphenylpyruvate | cytosol | 1.3.1.12 | gvg:HMPREF0421_21121 | -
rxn38069_c: Dahpsyn-Rxn.N | H2O + Phosphoenolpyruvate + D-Erythrose4-phosphate => Phosphate + DAHP | cytosol | 2.5.1.54, 4.1.2.15 | gvg:HMPREF0421_20347 | -
rxn32559_c: 3-Dehydroquinate-Synthase-Rxn.D | DAHP => 5-Dehydroquinate + Phosphate | cytosol | 4.2.3.4 | gvg:HMPREF0421_21086 | -
rxn30580_c: 3-DEHYDROQUINATE-DEHYDRATASE-RXN | 5-Dehydroquinate <=> H2O + 3-Dehydroshikimate | cytosol | 4.2.1.10 | gvg:HMPREF0421_21085 | -
rxn27110_c: Shikimate 5-Dehydrogenase | NADP + Shikimate <=> 3-Dehydroshikimate + NADPH + H+ | cytosol | 1.1.1.25, 1.1.1.282 | gvg:HMPREF0421_20764 | -
rxn38274_c: ANPRT | Anthranilate + PRPP => N-5-phosphoribosyl-anthranilate + PPi + H+ | cytosol | 2.4.2.18 | daa:AKL17_1428 | -
rxn02508_c: N-(5-Phospho-beta-D-ribosyl)anthranilate ketol-isomerase | N-5-phosphoribosyl-anthranilate <=> 1-(2-carboxyphenylamino)-1-deoxyribulose 5-phosphate | cytosol | 5.3.1.24 | - | -
rxn02507_c: 1-(2-Carboxyphenylamino)-1-Deoxy-D-Ribulose-5-Phosphate Carboxy-Lyase(Cyclizing) | 1-(2-carboxyphenylamino)-1-deoxyribulose 5-phosphate + H+ => H2O + CO2 + Indoleglycerol phosphate | cytosol | 4.1.1.48 | - | -

Genes: gvg:HMPREF0421_20057, gvg:HMPREF0421_21122, vbr:A6E01_16510, bbay:A4V04_08065, gvg:HMPREF0421_21086, gvg:HMPREF0421_21121, gvg:HMPREF0421_20347, daa:AKL17_1428, gvg:HMPREF0421_20764, gvg:HMPREF0421_21087, gvg:HMPREF0421_21085, gvg:HMPREF0421_20573